# Phospholipid Biosynthesis CL(15:0cycw5/15:0cycw5/18:1(9Z)/16:0) (SMP0122038, PW123346)

Organism: Pseudomonas aeruginosa
Category: Metabolite Pathway / Metabolic
Propagated by homology from SMP0001728

## Description
Phospholipids are membrane components in P. aeruginosa. All phospholipids contain sn-glycerol-3-phosphate esterified with fatty acids at the sn-1 and sn-2 positions. The reaction starts from a glycerone phosphate (dihydroxyacetone phosphate) produced in glycolysis. The glycerone phosphate is transformed into an sn-glycerol 3-phosphate (glycerol 3 phosphate) by NADPH-driven glycerol-3-phosphate dehydrogenase. sn-Glycerol 3-phosphate is transformed to a 1-acyl-sn-glycerol 3-phosphate (lysophosphatidic acid). This can be achieved by an sn-glycerol-3-phosphate acyltransferase that interacts either with a long-chain acyl-CoA or with an acyl-[acp]. The 1-acyl-sn-glycerol 3-phosphate is transformed into a 1,2-diacyl-sn-glycerol 3-phosphate (phosphatidic acid) through a 1-acylglycerol-3-phosphate O-acyltransferase. This compound is then converted into a CPD-diacylglycerol through a CTP phosphatidate cytididyltransferase. CPD-diacylglycerol can be transformed either into an L-1-phosphatidylserine or an L-1-phosphatidylglycerol-phosphate through a phosphatidylserine synthase or a phosphatidylglycerophosphate synthase, respectively. The L-1-phosphatidylserine transforms into L-1-phosphatidylethanolamine through a phosphatidylserine decarboxylase. On the other hand, L-1-phosphatidylglycerol-phosphate gets transformed into an L-1-phosphatidyl-glycerol through a phosphatidylglycerophosphatase. These 2 products combine to produce a cardiolipin and an ethanolamine. The L-1 phosphatidyl-glycerol can also interact with cardiolipin synthase resulting in a glycerol and a cardiolipin.

## Reactions
1. Dihydroxyacetone phosphate + Hydrogen Ion + NADPH => NADP + Glycerol 3-phosphate; enzyme: glycerol-3-phosphate dehydrogenase (aerobic); EC 1.1.1.94
2. CDP-DG(18:1(9Z)/16:0) + Glycerol 3-phosphate => Cytidine monophosphate + PGP(18:1(9Z)/16:0) + Hydrogen Ion; EC 2.7.8.5
3. PGP(18:1(9Z)/16:0) + Water => PG(18:1(9Z)/16:0) + Phosphate; enzyme: phosphatidylglycerophosphatase; EC 3.1.3.27
4. PG(18:1(9Z)/16:0) + PG(15:0cycw5/15:0cycw5) => Glycerol + CL(15:0cycw5/15:0cycw5/18:1(9Z)/16:0); enzyme: cardiolipin synthase (clsA); EC 2.7.8.-
5. Glycerol 3-phosphate + 9,10-Methylenetetradecanoyl-CoA => Coenzyme A + LPA(15:0cycw5/0:0); enzyme: Glycerol-3-phosphate acyltransferase (plsB)
6. LPA(15:0cycw5/0:0) + acyl-[acp] => a holo-[acyl-carrier protein] + PA(15:0cycw5/15:0cycw5); EC 2.3.1.51
7. Cytidine triphosphate + PA(15:0cycw5/15:0cycw5) + Hydrogen Ion => CDP-DG(15:0cycw5/15:0cycw5) + Pyrophosphate
8. L-Serine + CDP-DG(15:0cycw5/15:0cycw5) => Cytidine monophosphate + Hydrogen Ion + PS(15:0cycw5/15:0cycw5)
9. Hydrogen Ion + PS(15:0cycw5/15:0cycw5) => PE(15:0cycw5/15:0cycw5) + Carbon dioxide; enzyme: Phosphatidylserine decarboxylase proenzyme (psd)
10. PE(15:0cycw5/15:0cycw5) + PG(18:1(9Z)/16:0) => Ethanolamine + CL(15:0cycw5/15:0cycw5/18:1(9Z)/16:0)
11. LPA(15:0cycw5/0:0) + 9,10-Methylenetetradecanoyl-CoA => Coenzyme A + PA(15:0cycw5/15:0cycw5)
12. acyl-[acp] + Glycerol 3-phosphate => a holo-[acyl-carrier protein] + LPA(15:0cycw5/0:0); enzyme: Glycerol-3-phosphate acyltransferase (plsB); EC 2.3.1.15

## Linked pathways
Glycolysis and Pyruvate Dehydrogenase (SMP0000807) via Dihydroxyacetone phosphate

## Proteins
Cardiolipin synthase A (clsA, B7V5T6); acyl-[acp]; Phosphatidylserine decarboxylase proenzyme (psd, A6VD70); Glycerol-3-phosphate acyltransferase (plsB, B7V2U0)

## Metabolites
9,10-Methylenetetradecanoyl-CoA; CDP-DG(15:0cycw5/15:0cycw5); CDP-DG(18:1(9Z)/16:0); CL(15:0cycw5/15:0cycw5/18:1(9Z)/16:0); Carbon dioxide; Coenzyme A; Cytidine monophosphate; Cytidine triphosphate; Dihydroxyacetone phosphate; Ethanolamine; Glycerol; Glycerol 3-phosphate; Hydrogen Ion; L-Serine; LPA(15:0cycw5/0:0); NADP; NADPH; PA(15:0cycw5/15:0cycw5); PE(15:0cycw5/15:0cycw5); PG(15:0cycw5/15:0cycw5); PG(18:1(9Z)/16:0); PGP(18:1(9Z)/16:0); PS(15:0cycw5/15:0cycw5); Phosphate; Pyrophosphate; Water; a holo-[acyl-carrier protein]

## References
PMID 17038190, PMID 28767643, PMID 8654980, PMID 10984043, PMID 19047519